Histidine metabolism in Staphylococcus aureus subsp. aureus DSM 20231
Subsystem of 1241616.6 (emmamglass/PATHGENN), a genome-scale metabolic model of Staphylococcus aureus subsp. aureus DSM 20231. It holds 15 reactions and 18 genes.
The model file names no subsystems; reactions are grouped by the subsystem or pathway that their identifiers have in BiGG, VMH, KEGG or MetaCyc, so a group may be only a fragment of its pathway.
Gene identifiers with a prefix, such as sau:SA1924, appear to be sequence matches in KEGG and can belong to other species.

reaction | equation | compartment | EC | gene rule | PMID
Imidazole acetaldehyde:NAD+ oxidoreductase | Imidazole acetaldehyde + H2O + NAD ⇌ 4-Imidazoleacetate + NADH + 2 H+ | cytosol | 1.2.1.3 | sau:SA1924 or sac:SACOL0154 or sam:MW1861 | -
Phosphoribosyladenosine Triphosphate:Pyrophosphate Phosphoribosyltransferase | ATP + PRPP → PPi + H+ + Phosphoribosyl-ATP | cytosol | 2.4.2.17 | lhw:BSQ49_08450 or sau:SA2471 | -
Phosphoribosyl-Atp Pyrophosphatase | Phosphoribosyl-ATP + H2O → Phosphoribosyl-AMP + PPi + 2 H+ | cytosol | 3.6.1.31 | sax:USA300HOU_2673 | -
1-(5-phospho-D-ribosyl)-AMP 1,6-hydrolase | H2O + Phosphoribosyl-AMP ⇌ phosphoribosylformiminoaicar-phosphate | cytosol | 3.5.4.19 | sax:USA300HOU_2673 | -
1-(5-Phosphoribosyl)-5-[(5-Phosphoribosylamino)Methylideneamino]Imidazole-4-Carboxamide Ketol-Isomerase | phosphoribosylformiminoaicar-phosphate ⇌ phosphoribulosylformimino-AICAR-phosphate | cytosol | 5.3.1.16 | sam:MW2593 | -
GLUTAMIDOTRANS-RXN | L-Glutamine + phosphoribulosylformimino-AICAR-phosphate → AICAR + L-Glutamate + H+ + D-erythro-imidazol-glycerol-phosphate | cytosol | 2.4.2.-, 4.1.3.-, 4.3.2.10 | sau:SA2467 or sam:MW2592 | -
N-Formimino-L-glutamate formiminohydrolase | Formamide + L-Glutamate → N-Formimino-L-glutamate + H2O | cytosol | 3.5.3.8 | sau:SA2125 | -
5-Amino-2-oxopentanoate:2-oxoglutarate aminotransferase | L-Glutamate + imidazole acetol-phosphate ⇌ 2-Oxoglutarate + L-histidinol-phosphate | cytosol | 2.6.1.9 | sac:SACOL2701 or sau:SA0679 | -
HISTIDPHOS-RXN | L-histidinol-phosphate + H2O → L-Histidinol + Phosphate | cytosol | 3.1.3.15 | dms:E8L03_09040 | -
Histidinol dehydrogenase | NAD + L-Histidinol ⇌ NADH + H+ + L-Histidinal | cytosol | 1.1.1.23 | saa:SAUSA300_2611 | -
Histidinal dehydrogenase | L-Histidinal + H2O + NAD ⇌ NADH + 2 H+ + L-Histidine | cytosol | 1.1.1.23 | saa:SAUSA300_2611 | -
L-Histidine Ammonia-Lyase (Urocanate-Forming) | L-Histidine → Urocanate + NH3 | cytosol | 4.3.1.3 | sac:SACOL0008 | -
4,5-Dihydro-4-oxo-5-imidazolepropanoate hydro-lyase | 4-Imidazolone-5-propanoate ⇌ H2O + Urocanate | cytosol | 4.2.1.49 | sau:SA2122 | -
D-erythro-1-(Imidazol-4-yl)glycerol 3-phosphate hydro-lyase | D-erythro-imidazol-glycerol-phosphate → imidazole acetol-phosphate + H2O | cytosol | 4.2.1.19 | sau:SA2468 | -
4-imidazolone-5-propanoate amidohydrolase | H2O + 4-Imidazolone-5-propanoate → N-Formimino-L-glutamate | cytosol | 3.5.2.7 | sac:SACOL2323 | -

Genes: sam:MW2593, sau:SA1924, sac:SACOL0154, sam:MW1861, sac:SACOL0008, sau:SA2468, sax:USA300HOU_2673, lhw:BSQ49_08450, sau:SA2471, sau:SA2467, sam:MW2592, dms:E8L03_09040, saa:SAUSA300_2611, sau:SA2122, sau:SA2125, sac:SACOL2701, sau:SA0679, sac:SACOL2323